Path2Models BMID000000141645: Streptomycin biosynthesis
Organism: Lactobacillus casei (strain ATCC 334)
7 reactions and 13 genes.
The model assigns no subsystems; reactions are grouped by the KEGG pathway of their KEGG reaction, so a group may be only a fragment of its pathway. Arrows are two-way because the pipeline did not curate directions.

reaction | equation | compartment | EC | gene rule | PMID
MNXR2720_i: ATP:D-glucose 6-phosphotransferase | H(+) + beta-D-glucose 6-phosphate(2-) + ADP <-> ATP + D-glucopyranose | intracellular | 2.7.1.1, 2.7.1.2 | LSEI_1659 | -
MNXR3546_i: 1D-myo-Inositol 3-phosphate phosphohydrolase | H2O + 1D-myo-inositol 3-phosphate(2-) <-> myo-inositol + phosphate | intracellular | 3.1.3.25 | LSEI_1312 | -
MNXR19172_i: dTDP-6-deoxy-L-talose:NADP+ 4-oxidoreductase | H(+) + dTDP-4-dehydro-6-deoxy-L-mannose(2-) + NADPH <-> NADP(+) + dTDP-6-deoxy-beta-L-mannose | intracellular | 1.1.1.133, 1.1.1.134 | LSEI_2012 or MetaCyc_GH4S_2011_MONOMER | -
MNXR20325_i: dTDP-4-dehydro-6-deoxy-D-glucose 3,5-epimerase | dTDP-4-dehydro-6-deoxy-L-mannose(2-) <-> dTDP-4-dehydro-6-deoxy-alpha-D-glucose | intracellular | 5.1.3.13 | LSEI_2014 or MetaCyc_GH4S_2013_MONOMER | -
MNXR5009_i: dTDPglucose 4,6-hydro-lyase | H2O + dTDP-4-dehydro-6-deoxy-alpha-D-glucose <-> dTDP-alpha-D-glucose | intracellular | 4.2.1.46 | LSEI_2013 or LSEI_2054 or MetaCyc_GH4S_2012_MONOMER or MetaCyc_GH4S_2053_MONOMER | -
MNXR31449_i: dTTP:alpha-D-glucose-1-phosphate thymidylyltransferase | H(+) + diphosphate(3-) + dTDP-alpha-D-glucose <-> H(+) + dTTP(3-) + alpha-D-glucose 1-phosphate(2-) | intracellular | 2.7.7.24, 2.7.7.33 | LSEI_2015 or MetaCyc_GH4S_2014_MONOMER | -
MNXR53829_i: alpha-D-Glucose 1-phosphate 1,6-phosphomutase | beta-D-glucose 6-phosphate(2-) <-> alpha-D-glucose 1-phosphate(2-) | intracellular | 5.4.2.2, 5.4.2.5 | LSEI_0949 | -

Genes: LSEI_1659, LSEI_1312, LSEI_2012, MetaCyc_GH4S_2011_MONOMER, LSEI_2014, MetaCyc_GH4S_2013_MONOMER, LSEI_2013, LSEI_2054, MetaCyc_GH4S_2012_MONOMER, MetaCyc_GH4S_2053_MONOMER, LSEI_2015, MetaCyc_GH4S_2014_MONOMER, LSEI_0949